gapseq_com (YunliEricHsieh/IMIC): formaldehyde oxidation I
Organism: an organism or community that the file does not name
14 reactions and 20 genes.
The model file names no subsystems; reactions are grouped by the subsystem or pathway that their identifiers have in BiGG, VMH, KEGG or MetaCyc, so a group may be only a fragment of its pathway.

1. D-glucose-6-phosphate aldose-ketose-isomerase (MNXR191975_c8)
   D-glucose-6-phosphate-c0 => D-fructose-6-phosphate-c0  (c 8)
   Genes: HLX50_01315 or HLX50_08790 or HLX50_21035

2. D-glucose-6-phosphate aldose-ketose-isomerase (MNXR191975_c8_r)
   D-fructose-6-phosphate-c0 => D-glucose-6-phosphate-c0  (c 8)
   Genes: HLX50_08390

3. D-glucose-6-phosphate:NADP+ 1-oxidoreductase (MNXR192434_c8)
   D-glucose-6-phosphate-c0 + NADP-c0 => H+-c0 + 6-phospho-D-glucono-1-5-lactone-c0 + NADPH-c0  (c 8)
   Genes: HLX50_10805

4. D-glucose-6-phosphate:NADP+ 1-oxidoreductase (MNXR192434_c8_r)
   H+-c0 + 6-phospho-D-glucono-1-5-lactone-c0 + NADPH-c0 => D-glucose-6-phosphate-c0 + NADP-c0  (c 8)
   Genes: HLX50_07235

5. alpha-D-Glucose 6-phosphate ketol-isomerase (MNXR191107_c8)
   D-glucose-6-phosphate-c0 => beta-D-Glucose 6-phosphate-c0  (c 8)
   Genes: HLX50_05355 or HLX50_09775 or HLX50_10420 or HLX50_18945 or HLX50_19225

6. beta-D-Glucose-6-phosphate:NADP+ 1-oxoreductase (MNXR191105_c8)
   beta-D-Glucose 6-phosphate-c0 + NADP-c0 => H+-c0 + 6-phospho-D-glucono-1-5-lactone-c0 + NADPH-c0  (c 8)
   Genes: HLX50_23620

7. beta-D-Glucose-6-phosphate:NADP+ 1-oxoreductase (MNXR191105_c8_r)
   H+-c0 + 6-phospho-D-glucono-1-5-lactone-c0 + NADPH-c0 => beta-D-Glucose 6-phosphate-c0 + NADP-c0  (c 8)
   Genes: HLX50_05355 or HLX50_09775 or HLX50_10420 or HLX50_18945 or HLX50_19225

8. beta-D-Glucose 6-phosphate ketol-isomerase (MNXR191976_c8)
   beta-D-Glucose 6-phosphate-c0 => D-fructose-6-phosphate-c0  (c 8)
   Genes: HLX50_08110

9. beta-D-Glucose 6-phosphate ketol-isomerase (MNXR191976_c8_r)
   D-fructose-6-phosphate-c0 => beta-D-Glucose 6-phosphate-c0  (c 8)
   Genes: HLX50_09790

10. alpha-D-Glucose 6-phosphate ketol-isomerase (MNXR191107_c8_r)
   beta-D-Glucose 6-phosphate-c0 => D-glucose-6-phosphate-c0  (c 8)
   Genes: HLX50_04270 or HLX50_22380

11. alpha-D-Glucose 6-phosphate ketol-isomerase (MNXR145972_c8_r)
   D-fructose-6-phosphate-c0 => alpha-D-Glucose 6-phosphate-c0  (c 8)
   Genes: HLX50_07270

12. D-glucose-6-phosphate:NADP+ 1-oxidoreductase (MNXR192435_c8)
   alpha-D-Glucose 6-phosphate-c0 + NADP-c0 => H+-c0 + 6-phospho-D-glucono-1-5-lactone-c0 + NADPH-c0  (c 8)
   Genes: HLX50_00990

13. D-glucose-6-phosphate:NADP+ 1-oxidoreductase (MNXR192435_c8_r)
   H+-c0 + 6-phospho-D-glucono-1-5-lactone-c0 + NADPH-c0 => alpha-D-Glucose 6-phosphate-c0 + NADP-c0  (c 8)
   Genes: HLX50_09540 or HLX50_09810

14. alpha-D-Glucose 6-phosphate ketol-isomerase (MNXR145972_c8)
   alpha-D-Glucose 6-phosphate-c0 => D-fructose-6-phosphate-c0  (c 8)
   Genes: HLX50_09540 or HLX50_09810